One subsystem of AGORA2 Streptococcus pneumoniae SP3 BS71, a genome-scale metabolic model of Streptococcus pneumoniae SP3 BS71, version 2.01: 8 reactions and 7 genes.

1. 4-hydroxy-tetrahydrodipicolinate synthase
   L-Aspartate 4-semialdehyde + Pyruvate <-> 4-hydroxy-tetrahydrodipicolinate + H2O + H+  (cytosol)
   Genes: 406556.6.1347.peg or 406556.6.701.peg

2. 4-hydroxy-tetrahydrodipicolinate reductase
   4-hydroxy-tetrahydrodipicolinate + H+ + NADH <-> H2O + NAD+ + 2,3,4,5-Tetrahydrodipicolinate  (cytosol)
   Genes: 406556.6.1297.peg

3. L,L-diaminopimelate aminotransferase (irreversible)
   L-glutamate + H2O + H+ + 2,3,4,5-Tetrahydrodipicolinate -> LL-2,6-Diaminoheptanedioate + 2-Oxoglutarate  (cytosol)
   Genes: 406556.6.830.peg

4. Acetyl-L,L-diaminopimelate aminotransferase, EC 2.6.1.-
   2-Oxoglutarate + N6-Acetyl-LL-2,6-diaminoheptanedioate <-> N Acetyl L 2 amino 6 oxopimelate + L-glutamate  (cytosol)
   Genes: 406556.6.829.peg

5. 2,3,4,5-Tetrahydrodipicolinate conversion to L-2-Amino-6-oxopimelate (spontaneous)
   H2O + H+ + 2,3,4,5-Tetrahydrodipicolinate -> L-2-Amino-6-oxopimelate  (cytosol)

6. N-acetyl-L,L-diaminopimelate deacetylase irreversible
   H2O + N6-Acetyl-LL-2,6-diaminoheptanedioate -> LL-2,6-Diaminoheptanedioate + Acetate  (cytosol)
   Genes: CGSSP3BS71_RS16615

7. diaminopimelate decarboxylase, EC 4.1.1.20
   meso-2,6-Diaminoheptanedioate + H+ -> CO2 + L-lysine  (cytosol)

8. lysine decarboxylase, EC 4.1.1.18
   H+ + L-lysine -> 1,5-Diaminopentane + CO2  (cytosol)
   Genes: CGSSP3BS71_RS17760

Subsystem: Lysine metabolism